One subsystem of SRR22360819_bin.20 (ParkinsonLab/Chicken_microbiome), a genome-scale metabolic model of an organism or community that the file does not name: 6 reactions and 5 genes.

reaction | equation | compartment | EC | gene rule | PMID
acetyl-CoA:L-serine O-acetyltransferase | L-Serine + Acetyl-CoA -> CoA + O-Acetyl-L-serine | cytosol | 2.3.1.30 | k141_4826_3575_2967 or k141_9296_2957_3565 | -
O3-acetyl-L-serine:hydrogen-sulfide 2-amino-2-carboxyethyltransferase | O-Acetyl-L-serine + H2S -> Acetate + L-Cysteine | cytosol | 2.5.1.47 | k141_27073_1061_141 or k141_28043_5319_6236 | -
O3-Acetyl-L-serine acetate-lyase (adding hydrogen sulfide) | O-Acetyl-L-serine + H2S2O3 <-> H+ + Acetate + S-sulfocysteine | cytosol | 2.5.1.47 | k141_27073_1061_141 or k141_28043_5319_6236 | -
cysteine synthase (Selenide) | O-Acetyl-L-serine + Selenide <-> H+ + Acetate + L-Selenocysteine | cytosol | 2.5.1.47 | k141_27073_1061_141 or k141_28043_5319_6236 | -
O3-Acetyl-L-serine acetate-lyase (adding hydrogen sulfide) | O-Acetyl-L-serine + Selenide -> H+ + Acetate + Selenocysteine | cytosol | 2.5.1.47 | k141_27073_1061_141 or k141_28043_5319_6236 | -
O3-acetyl-L-serine:thiosulfate 2-amino-2-carboxyethyltransferase (reducing, L-cysteine-forming) | O-Acetyl-L-serine + H2S2O3 + trdrd -> H+ + Acetate + L-Cysteine + Sulfite + trdox | cytosol | 2.5.1.49 | k141_27073_1061_141 or k141_28043_5319_6236 or k141_90774_31_1299 | -

Genes: k141_4826_3575_2967, k141_9296_2957_3565, k141_27073_1061_141, k141_28043_5319_6236, k141_90774_31_1299

Subsystem: L-cysteine biosynthesis I